De Novo Triacylglycerol Biosynthesis TG(22:0/18:1(9Z)/18:2(9Z,12Z)) (PW135767)

Organism: Mus musculus
Category: Metabolic
Propagated by homology from PW020583

Reactions among these elements:
1. Dihydroxyacetone phosphate + NADH => Glycerol 3-phosphate + NAD; enzyme: Glycerol-3-phosphate dehydrogenase [NAD(+)], cytoplasmic (Gpd1)
2. Docosanoyl-CoA + Glycerol 3-phosphate => Coenzyme A + LysoPA(22:0/0:0); enzyme: Glycerol-3-phosphate acyltransferase (Gpam)
3. LysoPA(22:0/0:0) + Oleoyl-CoA => Coenzyme A + PA(22:0/18:1(9Z)); enzyme: 1-Acyl-sn-glycerol-3-phosphate acyltransferase
4. PA(22:0/18:1(9Z)) + Water => DG(22:0/18:1(9Z)/0:0) + Phosphate; enzyme: Phosphatidate phosphatase
5. DG(22:0/18:1(9Z)/0:0) + Linoleoyl-CoA => TG(22:0/18:1(9Z)/18:2(9Z,12Z)) + Coenzyme A; enzyme: Diacylglycerol O-acyltransferase

Proteins:
Glycerol-3-phosphate dehydrogenase [NAD(+)], cytoplasmic (Gpd1, P13707)

Metabolites:
Coenzyme A; DG(22:0/18:1(9Z)/0:0); Dihydroxyacetone phosphate; Docosanoyl-CoA; Glycerol 3-phosphate; Hydrogen Ion; Linoleoyl-CoA; LysoPA(22:0/0:0); NAD; NADH; Oleoyl-CoA; PA(22:0/18:1(9Z)); Phosphate; TG(22:0/18:1(9Z)/18:2(9Z,12Z)); Water

Description:
A triglyceride (TG, triacylglycerol, TAG, or triacylglyceride) is an ester derived from glycerol and three fatty acids. Triglycerides are the main constituents of body fat in humans and other animals, as well as vegetable fat. They are also present in the blood to enable the bidirectional transference of adipose fat and blood glucose from the liver, and are a major component of human skin oils. (Wikipedia) De novo biosynthesis of triglycerides is also known as the phosphatidic acid pathway, and it is mainly associated with the liver and adipose tissue. All membrane-localized enzymes are coloured dark green in the image. First, dihydroxyacetone phosphate (or glycerone phosphate) from glycolysis is used by the cytosolic enzyme glycerol-3-phosphate dehydrogenase [NAD(+)] to synthesize sn-glycerol 3-phosphate. Second, the mitochondrial outer membrane enzyme glycerol-3-phosphate acyltransferase esterifies an acyl-group to the sn-1 position of sn-glycerol 3-phosphate to form 1-acyl-sn-glycerol 3-phosphate (lysophosphatidic acid or LPA). The next three steps are localized to the endoplasmic reticulum membrane. The enzyme 1-acyl-sn-glycerol-3-phosphate acyltransferase converts LPA into phosphatidic acid (1,2-diacyl-sn-glycerol 3-phosphate) by esterifying an acyl-group to the sn-2 position of the glycerol backbone. Next, magnesium-dependent phosphatidate phosphatase catalyzes the conversion of phosphatidic acid into diacylglycerol. Last, the enzyme diacylglycerol O-acyltransferase synthesizes triacylglycerol from diacylglycerol and a fatty acyl-CoA.